AGORA2 Treponema vincentii ATCC 35580: Folate metabolism
Organism: Treponema vincentii ATCC 35580
12 reactions and 5 genes.

- meso-2,6-Diaminoheptanedioate + H2O + NADP+ <-> H+ + L-2-Amino-6-oxopimelate + NADPH + Ammonium in the cytosol. Meso-diaminopimelate D-dehydrogenase (EC 1.4.1.16), no gene assigned. MetaNetX MNXR93769.
- 2-Amino-4-hydroxy-6-hydroxymethyl-7,8-dihydropteridine + 4-Aminobenzoate -> Dihydropteroate + H2O in the cytosol. dihydropteroate synthase (EC 2.5.1.15), encoded by TREVI0001_RS08760. MetaNetX MNXR1587.
- ATP + Dihydropteroate + L-glutamate -> ADP + 7,8-Dihydrofolate + H+ + phosphate in the cytosol. dihydrofolate synthase (EC 6.3.2.12), encoded by TREVI0001_RS10225 and TREVI0001_RS10225. MetaNetX MNXR32670.
- 2 NAD+ + 5,6,7,8-Tetrahydrofolate <-> Folate + H+ + 2 NADH in the cytosol. tetrahydrofolate NAD oxidoreductase (EC 1.5.1.3), no gene assigned. MetaNetX MNXR14706.
- ATP + L-glutamate + 5,6,7,8-Tetrahydrofolate -> ADP + H+ + phosphate + Tetrahydrofolyl-[Glu](2) in the cytosol. TetrahydrofolateL-glutamate gamma-ligase (ADP-forming) (EC 6.3.2.17), encoded by TREVI0001_RS10225 and TREVI0001_RS10225. MetaNetX MNXR82872.
- ATP + Formate + 5,6,7,8-Tetrahydrofolate -> 10-Formyltetrahydrofolate + ADP + phosphate in the cytosol. Formate-Tetrahydrofolate Ligase (EC 6.3.2.17), encoded by TREVI0001_RS00520. MetaNetX MNXR2319.
- 10-Formyltetrahydrofolate + ATP + 4 L-glutamate -> 10-formyltetrahydrofolate-[Glu](5) + ADP + 3 H2O + H+ + phosphate in the cytosol. Folylpolyglutamate Synthetase (10Fthf) (EC 6.3.2.17), encoded by TREVI0001_RS10225 and TREVI0001_RS10225. MetaNetX MNXR81305.
- H2O + 5,10-Methenyltetrahydrofolate <-> 10-Formyltetrahydrofolate + H+ in the cytosol. Methenyltetrahydrofolate Cyclohydrolase (EC 3.5.4.9), encoded by TREVI0001_RS00520 or (TREVI0001_RS00145 and TREVI0001_RS00145). Rhea 23703; KEGG R01655; MetaNetX MNXR101748.
- 2-Amino-4-hydroxy-6-hydroxymethyl-7,8-dihydropteridine + ATP -> 2-Amino-4-hydroxy-6-hydroxymethyl-7,8-dihydropteridine diphosphate + AMP + H+ in the cytosol. 2-amino-4-hydroxy-6-hydroxymethyldihydropteridine diphosphokinase (EC 2.7.6.3), encoded by TREVI0001_RS08410. MetaNetX MNXR55638.
- 2-Amino-4-hydroxy-6-hydroxymethyl-7,8-dihydropteridine diphosphate + 4-Aminobenzoate -> Dihydropteroate + Diphosphate in the cytosol. dihydropteroate synthase (EC 2.5.1.15), encoded by TREVI0001_RS08760. MetaNetX MNXR69004.
- 5-Methyltetrahydrofolate + NADP+ <-> 2 H+ + 5,10-Methylenetetrahydrofolate + NADPH in the cytosol. methylenetetrahydrofolate reductase NADPH2 (EC 1.5.1.20), no gene assigned. MetaNetX MNXR3645.
- 5,10-Methylenetetrahydrofolate + NADP+ <-> 5,10-Methenyltetrahydrofolate + NADPH in the cytosol. Methylenetetrahydrofolate Dehydrogenase (NADP) (EC 1.5.1.5), encoded by TREVI0001_RS00145 and TREVI0001_RS00145. Rhea 22815; KEGG R01220; MetaNetX MNXR101749.